De Novo Triacylglycerol Biosynthesis TG(14:1(9Z)/20:5(5Z,8Z,11Z,14Z,17Z)/22:4(7Z,10Z,13Z,16Z)) (SMP0021132, PW022007)

Organism: Homo sapiens
Category: Metabolic

Summary
A triglyceride (TG, triacylglycerol, TAG, or triacylglyceride) is an ester derived from glycerol and three fatty acids. Triglycerides are the main constituents of body fat in humans and other animals, as well as vegetable fat. They are also present in the blood to enable the bidirectional transference of adipose fat and blood glucose from the liver, and are a major component of human skin oils. (Wikipedia) De novo biosynthesis of triglycerides is also known as the phosphatidic acid pathway, and it is mainly associated with the liver and adipose tissue. All membrane-localized enzymes are coloured dark green in the image. First, dihydroxyacetone phosphate (or glycerone phosphate) from glycolysis is used by the cytosolic enzyme glycerol-3-phosphate dehydrogenase [NAD(+)] to synthesize sn-glycerol 3-phosphate. Second, the mitochondrial outer membrane enzyme glycerol-3-phosphate acyltransferase esterifies an acyl-group to the sn-1 position of sn-glycerol 3-phosphate to form 1-acyl-sn-glycerol 3-phosphate (lysophosphatidic acid or LPA). The next three steps are localized to the endoplasmic reticulum membrane. The enzyme 1-acyl-sn-glycerol-3-phosphate acyltransferase converts LPA into phosphatidic acid (1,2-diacyl-sn-glycerol 3-phosphate) by esterifying an acyl-group to the sn-2 position of the glycerol backbone. Next, magnesium-dependent phosphatidate phosphatase catalyzes the conversion of phosphatidic acid into diacylglycerol. Last, the enzyme diacylglycerol O-acyltransferase synthesizes triacylglycerol from diacylglycerol and a fatty acyl-CoA.

Reactions
1. NADH + Dihydroxyacetone phosphate + Hydrogen Ion => NAD + Glycerol 3-phosphate; catalysed by Glycerol-3-phosphate dehydrogenase [NAD(+)], cytoplasmic (GPD1)
2. Myristoleoyl-CoA + Glycerol 3-phosphate => Coenzyme A + LPA(14:1(9Z)/0:0); catalysed by Glycerol-3-phosphate acyltransferase 1, mitochondrial (GPAM)
3. Eicosapentaenoyl-CoA + LPA(14:1(9Z)/0:0) => Coenzyme A + PA(14:1(9Z)/20:5(5Z,8Z,11Z,14Z,17Z)); catalysed by 1-acyl-sn-glycerol-3-phosphate acyltransferase alpha (AGPAT1)
4. PA(14:1(9Z)/20:5(5Z,8Z,11Z,14Z,17Z)) + Water => Phosphate + DG(14:1(9Z)/20:5(5Z,8Z,11Z,14Z,17Z)/0:0); catalysed by Phosphatidate phosphatase LPIN1 (LPIN1)
5. Adrenoyl-CoA + DG(14:1(9Z)/20:5(5Z,8Z,11Z,14Z,17Z)/0:0) => Coenzyme A + TG(14:1(9Z)/20:5(5Z,8Z,11Z,14Z,17Z)/22:4(7Z,10Z,13Z,16Z)); catalysed by Diacylglycerol O-acyltransferase 1 (DGAT1)

Linked pathways
Glycolysis via Dihydroxyacetone phosphate

Proteins
Glycerol-3-phosphate acyltransferase 1, mitochondrial (GPAM, Q9HCL2); Glycerol-3-phosphate dehydrogenase [NAD(+)], cytoplasmic (GPD1, P21695); 1-acyl-sn-glycerol-3-phosphate acyltransferase alpha (AGPAT1, Q99943); Diacylglycerol O-acyltransferase 1 (DGAT1, O75907); Phosphatidate phosphatase LPIN1 (LPIN1, Q14693)

Metabolites
Adrenoyl-CoA; Coenzyme A; DG(14:1(9Z)/20:5(5Z,8Z,11Z,14Z,17Z)/0:0); Dihydroxyacetone phosphate; Eicosapentaenoyl-CoA; Glycerol 3-phosphate; Hydrogen Ion; LPA(14:1(9Z)/0:0); Myristoleoyl-CoA; NAD; NADH; PA(14:1(9Z)/20:5(5Z,8Z,11Z,14Z,17Z)); Phosphate; TG(14:1(9Z)/20:5(5Z,8Z,11Z,14Z,17Z)/22:4(7Z,10Z,13Z,16Z)); Water

References
PMID 18238778, PMID 21873652, PMID 16214399, PMID 8944226, PMID 24549054, PMID 7772607, PMID 14702039, PMID 17974005